One subsystem of Edwardsiella_ictaluri_Metacyc (JunGeng/Microbiota-D3), a genome-scale metabolic model of Edwardsiella ictaluri: 4 reactions and 6 genes.

reaction | equation | compartment | EC | gene rule | PMID
N-acetylgalactosamine-6-phosphate deacetylase;N-acetylglucosamine-6-phosphate deacetylase | N-acetyl-D-galactosamine 6-phosphate + H2O -> acetate + D-Galactosamine 6-phosphate | system | 3.5.1.25 | nagA [WP_015872077.1] | -
D-galactosamine-6-phosphate deaminase/isomerase | D-Galactosamine 6-phosphate + H2O -> ammonium + D-tagatofuranose 6-phosphate | system | - | DB741_RS12900 [WP_015872081.1] | 22711537
6-phosphotagatose kinase;D-tagatose-6-phosphate kinase | ATP + D-tagatofuranose 6-phosphate -> ADP + H+ + D-tagatofuranose 1,6-bisphosphate | system | 2.7.1.144 | pfkB [WP_015871199.1] or pfkA [WP_015872965.1] | -
tagatose-1,6-bisphosphate aldolase;D-tagatose-1,6-bisphosphate aldolase;D-tagatose-1,6-diphosphate aldolase | D-tagatofuranose 1,6-bisphosphate -> glycerone phosphate + D-glyceraldehyde 3-phosphate | system | 4.1.2.40 | DB741_RS12850 [WP_015872071.1] or kbaZ [WP_015872082.1] | -

Genes: DB741_RS12900, nagA, pfkB, pfkA, DB741_RS12850, kbaZ

Subsystem: D-galactosamine and N-acetyl-D-galactosamine degradation